Rhodosporidium toruloides-GEM_v1.3.0 (ranaabarghout/kinGEMs): Carbon metabolism
Organism: Rhodotorula toruloides NP11
102 reactions and 88 genes.
The model file names no subsystems; reactions are grouped by the subsystem or pathway that their identifiers have in BiGG, VMH, KEGG or MetaCyc, so a group may be only a fragment of its pathway.

reaction | equation | compartment | EC | gene rule | PMID
acetyl-CoA synthetase | acetate + ATP + CoA → acetyl-CoA + AMP + diphosphate | mitochondrion | 6.2.1.1 | RHTO_08027 | -
acetyl-CoA C-acetyltransferase | 2 acetyl-CoA → acetoacetyl-CoA + CoA | mitochondrion | 2.3.1.9 | RHTO_02048 | -
citrate synthase | acetyl-CoA + H2O + oxaloacetate → citrate + CoA + H+ | mitochondrion | 2.3.3.1 | RHTO_06406 | -
citrate to cis-aconitate(3-) | citrate → cis-aconitate + H2O | mitochondrion | 4.2.1.3 | RHTO_00539 or RHTO_08030 | -
cis-aconitate(3-) to isocitrate | cis-aconitate + H2O → isocitrate | mitochondrion | 4.2.1.3 | RHTO_00539 or RHTO_08030 | -
isocitrate dehydrogenase (NAD+) | isocitrate + NAD → 2-oxoglutarate + CO2 + NADH | mitochondrion | 1.1.1.41 | RHTO_01289 or RHTO_01290 | -
L-alanine transaminase | 2-oxoglutarate + L-alanine → L-glutamate + pyruvate | mitochondrion | 2.6.1.2 | RHTO_04103 | -
aspartate transaminase | L-glutamate + oxaloacetate → 2-oxoglutarate + L-aspartate | mitochondrion | 2.6.1.1 | RHTO_01027 | -
L-erythro-4-hydroxyglutamate:2-oxoglutarate aminotransferase | 2-oxoglutarate + erythro-4-hydroxy-L-glutamic acid → 4-hydroxy-2-oxoglutarate + L-glutamate | mitochondrion | 2.6.1.1 | RHTO_01027 | -
oxoglutarate dehydrogenase (lipoamide) | 2-oxoglutarate + H+ + lipoamide → CO2 + S(8)-succinyldihydrolipoamide | mitochondrion | 1.2.4.2, 1.8.1.4, 2.3.1.61 | RHTO_02312 and RHTO_07893 and RHTO_07860 | -
oxoglutarate dehydrogenase (dihydrolipoamide S-succinyltransferase) | CoA + S(8)-succinyldihydrolipoamide → dihydrolipoamide + succinyl-CoA | mitochondrion | 1.2.4.2, 1.8.1.4, 2.3.1.61 | RHTO_02312 and RHTO_07893 and RHTO_07860 | -
glycine-cleavage complex (lipoamide) | dihydrolipoamide + NAD → H+ + lipoamide + NADH | mitochondrion | 1.2.4.2, 1.4.4.2, 1.8.1.4, 2.1.2.10, 2.3.1.61 | (RHTO_02312 and RHTO_07893 and RHTO_04225) or (RHTO_02312 and RHTO_07893 and RHTO_07860) or (RHTO_02808 and RHTO_01709 and RHTO_07893 and RHTO_06925) or RHTO_07860 | -
glycine-cleavage complex (lipoamide) | H+ + L-glycine + lipoamide → CO2 + S(8)-aminomethyldihydrolipoamide | mitochondrion | 1.4.4.2, 1.8.1.4, 2.1.2.10 | RHTO_02808 and RHTO_01709 and RHTO_07893 and RHTO_06925 | -
glycine-cleavage system (lipoamide) | S(8)-aminomethyldihydrolipoamide + THF → 5,10-methylenetetrahydrofolate + ammonium + dihydrolipoamide | mitochondrion | 1.4.4.2, 1.8.1.4, 2.1.2.10 | RHTO_02808 and RHTO_01709 and RHTO_07893 and RHTO_06925 | -
succinate-CoA ligase (ADP-forming) | ADP + phosphate + succinyl-CoA → ATP + CoA + succinate | mitochondrion | 6.2.1.5 | RHTO_05264 and RHTO_01205 | -
succinate dehydrogenase (ubiquinone-6) | succinate + ubiquinone-6 → fumarate + ubiquinol-6 | mitochondrion | 1.3.5.1 | RHTO_00723 and RHTO_05714 and RHTO_00534 and RHTO_06068 | -
fumarase | fumarate + H2O → (S)-malate | mitochondrion | 4.2.1.2 | RHTO_05746 | -
malate dehydrogenase | (S)-malate + NAD → H+ + NADH + oxaloacetate | mitochondrion | 1.1.1.37 | RHTO_04363 | -
2-methylcitrate synthase | H2O + oxaloacetate + propionyl-CoA → 2-methylcitrate + CoA + H+ | mitochondrion | 2.3.3.1 | RHTO_06409 | -
malic enzyme (NAD) | (S)-malate + NAD → CO2 + NADH + pyruvate | mitochondrion | 1.1.1.38 | RHTO_07218 | -
pyruvate dehydrogenase | CoA + NAD + pyruvate → acetyl-CoA + CO2 + NADH | mitochondrion | 1.2.4.1, 1.8.1.4, 2.3.1.12 | RHTO_07250 and RHTO_01852 and RHTO_07893 and RHTO_01754 and RHTO_03543 | -
malic enzyme (NADP) | (S)-malate + NADP(+) → CO2 + NADPH + pyruvate | mitochondrion | 1.1.1.38 | RHTO_07218 | -
isocitrate dehydrogenase | isocitrate + NADP(+) → 2-oxoglutarate + CO2 + NADPH | mitochondrion | 1.1.1.42 | RHTO_04315 | -
acetyl-CoA synthetase nuclear | acetate + ATP + CoA → acetyl-CoA + AMP + diphosphate | nucleus | 6.2.1.1 | RHTO_08027 | -
aldehyde dehydrogenase (2-methylbutanol, NAD) | 2-methylbutanal + H+ + NADH → 2-methylbutanol + NAD | cytoplasm | 1.1.1.-, 1.1.1.1, 1.1.1.284 | RHTO_03062 or RHTO_03098 or RHTO_03559 | -
aldehyde dehydrogenase (2-phenylethanol, NAD) | H+ + NADH + phenylacetaldehyde → 2-phenylethanol + NAD | cytoplasm | 1.1.1.-, 1.1.1.1, 1.1.1.284 | RHTO_03062 or RHTO_03098 or RHTO_03559 | -
aldehyde dehydrogenase (isoamyl alcohol, NAD) | 3-methylbutanal + H+ + NADH → isoamylol + NAD | cytoplasm | 1.1.1.-, 1.1.1.1, 1.1.1.284 | RHTO_03062 or RHTO_03098 or RHTO_03559 | -
aldehyde dehydrogenase (isobutyl alcohol, NAD) | H+ + isobutyraldehyde + NADH → isobutanol + NAD | cytoplasm | 1.1.1.-, 1.1.1.1, 1.1.1.284 | RHTO_03062 or RHTO_03098 or RHTO_03559 | -
aldehyde dehydrogenase (tryptophol, NAD) | H+ + indol-3-ylacetaldehyde + NADH → NAD + tryptophol | cytoplasm | 1.1.1.-, 1.1.1.1, 1.1.1.284 | RHTO_03062 or RHTO_03098 or RHTO_03559 | -
catalase | 2 hydrogen peroxide → 2 H2O + oxygen | cytoplasm | 1.11.1.6 | RHTO_01370 | -
catalase | 2 hydrogen peroxide → 2 H2O + oxygen | peroxisome | 1.11.1.6 | RHTO_01370 or RHTO_02929 | -
citrate to cis-aconitate(3-), cytoplasmic | citrate → cis-aconitate + H2O | cytoplasm | 4.2.1.3 | RHTO_00539 or RHTO_08030 | -
cis-aconitate(3-) to isocitrate | cis-aconitate + H2O → isocitrate | cytoplasm | 4.2.1.3 | RHTO_00539 or RHTO_08030 | -
isocitrate dehydrogenase (NADP) | isocitrate + NADP(+) → 2-oxoglutarate + CO2 + NADPH | cytoplasm | 1.1.1.42 | RHTO_04315 | -
aspartate transaminase | 2-oxoglutarate + L-aspartate → L-glutamate + oxaloacetate | cytoplasm | 2.6.1.1 | RHTO_00425 | -
phosphoserine transaminase | 3-phospho-hydroxypyruvate + L-glutamate → 2-oxoglutarate + 3-phospho-serine | cytoplasm | 2.6.1.52 | RHTO_03027 | -
L-erythro-4-hydroxyglutamate:2-oxoglutarate aminotransferase | 2-oxoglutarate + erythro-4-hydroxy-L-glutamic acid → 4-hydroxy-2-oxoglutarate + L-glutamate | cytoplasm | 2.6.1.1 | RHTO_00425 | -
phosphoserine phosphatase (L-serine) | 3-phospho-serine + H2O → L-serine + phosphate | cytoplasm | 3.1.3.3 | RHTO_03868 | -
glycine hydroxymethyltransferase | L-serine + THF → 5,10-methylenetetrahydrofolate + H2O + L-glycine | cytoplasm | 2.1.2.1 | RHTO_04131 | -
5,10-methylenetetrahydrofolate reductase (NADPH) | 5,10-methylenetetrahydrofolate + 2 H+ + NADPH → 5-methyltetrahydrofolate + NADP(+) | cytoplasm | 1.5.1.20 | RHTO_03105 or RHTO_04196 | -
glucose 6-phosphate dehydrogenase | D-glucose 6-phosphate + NADP(+) → 6-O-phosphono-D-glucono-1,5-lactone + H+ + NADPH | cytoplasm | 1.1.1.49 | RHTO_07853 | -
6-phosphogluconolactonase | 6-O-phosphono-D-glucono-1,5-lactone + H2O → 6-phospho-D-gluconate + H+ | cytoplasm | 3.1.1.31 | RHTO_07939 | -
phosphogluconate dehydrogenase | 6-phospho-D-gluconate + NADP(+) → CO2 + D-ribulose 5-phosphate + NADPH | cytoplasm | 1.1.1.44 | RHTO_02788 | -
ribose-5-phosphate isomerase | D-ribulose 5-phosphate → ribose-5-phosphate | cytoplasm | 5.3.1.6 | RHTO_06311 | -
phosphoribosylpyrophosphate synthetase | ATP + ribose-5-phosphate → AMP + H+ + PRPP | cytoplasm | 2.7.6.1 | RHTO_02591 or RHTO_04328 | -
transketolase 1 | D-xylulose 5-phosphate + ribose-5-phosphate → glyceraldehyde 3-phosphate + sedoheptulose 7-phosphate | cytoplasm | 2.2.1.1 | RHTO_03248 or RHTO_03251 | -
glyceraldehyde-3-phosphate dehydrogenase | glyceraldehyde 3-phosphate + NAD + phosphate → 1,3-bisphospho-D-glycerate + H+ + NADH | cytoplasm | 1.2.1.12 | RHTO0S_19e00408g or RHTO_01292 or RHTO_03746 | -
diphosphoglyceromutase | 1,3-bisphospho-D-glycerate → 2,3-bisphospho-D-glyceric acid + H+ | cytoplasm | 5.4.2.11 | RHTO_07773 | -
phosphoglycerate kinase | 1,3-bisphospho-D-glycerate + ADP → 3-phosphonato-D-glycerate(3-) + ATP | cytoplasm | 2.7.2.3 | RHTO0S_30e00254g or RHTO_00033 | -
phosphoglycerate dehydrogenase | 3-phosphonato-D-glycerate(3-) + NAD → 3-phospho-hydroxypyruvate + H+ + NADH | cytoplasm | 1.1.1.399, 1.1.1.95 | RHTO_00279 or RHTO_07093 | -
phosphoglycerate mutase | 3-phosphonato-D-glycerate(3-) → 2-phospho-D-glyceric acid | cytoplasm | 5.4.2.11 | RHTO_04793 or RHTO_07535 or RHTO_07773 | -
enolase | 2-phospho-D-glyceric acid → H2O + phosphoenolpyruvate | cytoplasm | 4.2.1.11 | RHTO_00323 | -
pyruvate kinase | ADP + H+ + phosphoenolpyruvate → ATP + pyruvate | cytoplasm | 2.7.1.40 | RHTO_01610 | -
pyruvate carboxylase | ATP + bicarbonate + pyruvate → ADP + H+ + oxaloacetate + phosphate | cytoplasm | 6.4.1.1 | RHTO_01350 or RHTO_01732 or RHTO_02628 | -
phosphoenolpyruvate carboxykinase | ATP + oxaloacetate → ADP + CO2 + phosphoenolpyruvate | cytoplasm | 4.1.1.49 | RHTO_07480 | -
transaldolase | glyceraldehyde 3-phosphate + sedoheptulose 7-phosphate → D-erythrose 4-phosphate + D-fructose 6-phosphate | cytoplasm | 2.2.1.2 | RHTO_06955 | -
transketolase 2 | D-erythrose 4-phosphate + D-xylulose 5-phosphate → D-fructose 6-phosphate + glyceraldehyde 3-phosphate | cytoplasm | 2.2.1.1 | RHTO_03248 or RHTO_03251 | -
phosphofructokinase | ATP + D-fructose 6-phosphate → ADP + D-fructose 1,6-bisphosphate + H+ | cytoplasm | 2.7.1.11 | RHTO_00494 | -
fructose-bisphosphatase | D-fructose 1,6-bisphosphate + H2O → D-fructose 6-phosphate + phosphate | cytoplasm | 3.1.3.11 | RHTO_03046 | -
fructose-bisphosphate aldolase | D-fructose 1,6-bisphosphate → dihydroxyacetone phosphate + glyceraldehyde 3-phosphate | cytoplasm | 4.1.2.13 | RHTO_03043 | -
triose-phosphate isomerase | dihydroxyacetone phosphate → glyceraldehyde 3-phosphate | cytoplasm | 5.3.1.1 | RHTO_01329 | -
phosphofructokinase (s7p) | ATP + sedoheptulose 7-phosphate → ADP + H+ + sedoheptulose 1,7-bisphosphate | cytoplasm | 2.7.1.11 | RHTO_00494 | -
sedoheptulose 1,7-bisphosphate D-glyceraldehyde-3-phosphate-lyase | sedoheptulose 1,7-bisphosphate → D-erythrose 4-phosphate + dihydroxyacetone phosphate | cytoplasm | 4.1.2.13 | RHTO_03043 | -
sedoheptulose bisphosphatase | sedoheptulose 1,7-bisphosphate → phosphate + sedoheptulose 7-phosphate | cytoplasm | 3.1.3.37 | RHTO_05036 | -
ribulose 5-phosphate 3-epimerase | D-ribulose 5-phosphate → D-xylulose 5-phosphate | cytoplasm | 5.1.3.1 | RHTO_05984 | -
L-serine deaminase | L-serine → ammonium + pyruvate | cytoplasm | 4.3.1.17, 4.3.1.19 | RHTO_04169 | -
isocitrate lyase | isocitrate → glyoxylate + succinate | cytoplasm | 4.1.3.1, 4.1.3.30 | RHTO_03507 or RHTO_05768 | -
alanine glyoxylate aminotransferase | glyoxylate + L-alanine → L-glycine + pyruvate | cytoplasm | 2.6.1.44 | RHTO_05191 | -
malate synthase | acetyl-CoA + glyoxylate + H2O → (S)-malate + CoA + H+ | cytoplasm | 2.3.3.9 | RHTO_01459 | -
malate dehydrogenase, cytoplasmic | (S)-malate + NAD → H+ + NADH + oxaloacetate | cytoplasm | 1.1.1.37 | RHTO_03745 | -
cysteine synthase | hydrogen sulfide + O-acetyl-L-serine → acetate + H+ + L-cysteine | cytoplasm | 2.5.1.47, 2.5.1.49 | RHTO_02616 | -
acetyl-CoA synthetase | acetate + ATP + CoA → acetyl-CoA + AMP + diphosphate | cytoplasm | 6.2.1.1 | RHTO_08027 | -
acetyl-CoA C-acetyltransferase | 2 acetyl-CoA → acetoacetyl-CoA + CoA | cytoplasm | 2.3.1.9 | RHTO_02048 | -
D-fructose 1-phosphate D-glyceraldehyde-3-phosphate-lyase | D-fructose 1-phosphate → D-glyceraldehyde + dihydroxyacetone phosphate | cytoplasm | 4.1.2.13 | RHTO_03043 | -
dihydroxyacetone kinase | ATP + glycerone → ADP + dihydroxyacetone phosphate + H+ | cytoplasm | 2.7.1.28, 2.7.1.29 | RHTO_04669 | -
fumarase, cytoplasmic | fumarate + H2O → (S)-malate | cytoplasm | 4.2.1.2 | RHTO_05746 | -
glycine hydroxymethyltransferase | L-serine + THF → 5,10-methylenetetrahydrofolate + H2O + L-glycine | mitochondrion | 2.1.2.1 | RHTO_04131 | -
glycine cleavage system | L-glycine + NAD + THF → 5,10-methylenetetrahydrofolate + ammonium + CO2 + NADH | mitochondrion | 1.4.4.2, 1.8.1.4, 2.1.2.10 | RHTO_02808 and RHTO_01709 and RHTO_07893 and RHTO_06925 | -
glycine-cleavage complex (lipoylprotein) | H+ + L-glycine + lipoylprotein → CO2 + S(8)-aminomethyldihydrolipoylprotein | mitochondrion | 1.4.4.2, 1.8.1.4, 2.1.2.10 | RHTO_02808 and RHTO_01709 and RHTO_07893 and RHTO_06925 | -
glycine-cleavage complex (lipoylprotein) | S(8)-aminomethyldihydrolipoylprotein + THF → 5,10-methylenetetrahydrofolate + ammonium + dihydrolipoylprotein | mitochondrion | 1.4.4.2, 1.8.1.4, 2.1.2.10 | RHTO_02808 and RHTO_01709 and RHTO_07893 and RHTO_06925 | -
glycine-cleavage complex (lipoylprotein) | dihydrolipoylprotein + NAD → H+ + lipoylprotein + NADH | mitochondrion | 1.4.4.2, 1.8.1.4, 2.1.2.10 | RHTO_02808 and RHTO_01709 and RHTO_07893 and RHTO_06925 | -
hexokinase (D-fructose:ATP) | ATP + D-fructose → ADP + D-fructose 6-phosphate + H+ | cytoplasm | 2.7.1.1 | RHTO_06072 or RHTO_06870 | -
hexokinase (D-glucose:ATP) | ATP + D-glucose → ADP + D-glucose 6-phosphate + H+ | cytoplasm | 2.7.1.1, 2.7.1.2 | RHTO_06072 or RHTO_06870 | -
glucose-6-phosphate isomerase | D-glucose 6-phosphate → D-fructose 6-phosphate | cytoplasm | 5.3.1.9 | RHTO_04058 | -
hexokinase (D-mannose:ATP) | ATP + D-mannose → ADP + D-mannose 6-phosphate + H+ | cytoplasm | 2.7.1.1 | RHTO_06072 or RHTO_06870 | -
isocitrate dehydrogenase (NADP+), peroxisomal | isocitrate + NADP(+) → 2-oxoglutarate + CO2 + NADPH | peroxisome | 1.1.1.42 | RHTO_04315 | -
aspartate transaminase | 2-oxoglutarate + L-aspartate → L-glutamate + oxaloacetate | peroxisome | 2.6.1.1 | RHTO_00425 | -
tyrosine transaminase | 3-(4-hydroxyphenyl)pyruvate + L-glutamate → 2-oxoglutarate + L-tyrosine | peroxisome | 2.6.1.1 | RHTO_00425 | -
L-erythro-4-hydroxyglutamate:2-oxoglutarate aminotransferase | 2-oxoglutarate + erythro-4-hydroxy-L-glutamic acid → 4-hydroxy-2-oxoglutarate + L-glutamate | peroxisome | 2.6.1.1 | RHTO_00425 | -
citrate synthase, peroxisomal | acetyl-CoA + H2O + oxaloacetate → citrate + CoA + H+ | peroxisome | 2.3.3.16 | RHTO_07345 | -
itaconate-CoA ligase (ADP-forming) | ATP + CoA + itaconate → ADP + itaconyl-CoA + phosphate | mitochondrion | 6.2.1.5 | RHTO_05264 and RHTO_01205 | -
L-threonine deaminase | L-threonine → 2-oxobutanoate + ammonium | cytoplasm | 4.3.1.17, 4.3.1.19 | RHTO_04169 | -
L-threonine deaminase | L-threonine → 2-oxobutanoate + ammonium | mitochondrion | 4.3.1.19 | RHTO_06004 | -
malate synthase | acetyl-CoA + glyoxylate + H2O → (S)-malate + CoA + H+ | peroxisome | 2.3.3.9 | RHTO_01459 | -
malate dehydrogenase, peroxisomal | (S)-malate + NAD → H+ + NADH + oxaloacetate | peroxisome | 1.1.1.37 | RHTO_03745 | -
methylisocitrate lyase | (2S,3R)-3-hydroxybutane-1,2,3-tricarboxylic acid → pyruvate + succinate | mitochondrion | 4.1.3.30 | RHTO_03507 or RHTO_05768 | -
O-acetylhomoserine (thiol)-lyase | methanethiol + O-acetyl-L-homoserine → acetate + H+ + L-methionine | cytoplasm | 2.5.1.47, 2.5.1.49 | RHTO_02616 | -
O-acetylhomoserine (thiol)-lyase | hydrogen sulfide + O-acetyl-L-homoserine → acetate + H+ + L-homocysteine | cytoplasm | 2.5.1.47, 2.5.1.49 | RHTO_02616 | -
tetrahydrofolate aminomethyltransferase | 5,10-methenyl-THF + H2O → 5-formyltetrahydrofolic acid + H+ | mitochondrion | 1.4.4.2, 1.8.1.4, 2.1.2.10 | RHTO_02808 and RHTO_01709 and RHTO_07893 and RHTO_06925 | -
formaldehyde dehydrogenase | formaldehyde + glutathione + NAD → H+ + NADH + S-formylglutathione | cytoplasm | 1.1.1.-, 1.1.1.1, 1.1.1.284 | RHTO_03559 | -
S-formylglutathione hydralase | H2O + S-formylglutathione → formate + glutathione + H+ | cytoplasm | 3.1.2.12 | RHTO_04109 | -
formate dehydrogenase | formate + NAD → CO2 + NADH | cytoplasm | 1.2.1.2 | RHTO_06042 | -